One subsystem of SRR22360828_bin.6 (ParkinsonLab/Chicken_microbiome), a genome-scale metabolic model of an organism or community that the file does not name: 3 reactions and 1 gene.

1. Cysteine hydrogen-sulfide-lyase (adding HCN), EC 4.4.1.9
   HCN + Cysteine ⇌ H+ + H2S + L-3-Cyanoalanine  (cytosol)
   Genes: k141_17610_977_1903
   KEGG R02846, R03524; MetaNetX MNXR107771

2. L-cysteine hydrogen-sulfide-lyase (adding HCN), EC 4.4.1.9
   L-Cysteine + HCN → H+ + H2S + L-3-Cyanoalanine  (cytosol)
   Genes: k141_17610_977_1903
   KEGG R02846, R03524; MetaNetX MNXR107771

3. Cysteine hydrogen-sulfide-lyase (adding HCN), EC 4.4.1.9
   HCN + D-Cysteine → H+ + H2S + L-3-Cyanoalanine  (cytosol)
   Genes: k141_17610_977_1903

Subsystem: cyanide degradation